Pathway: Biosynthesis of amino acids - Emergencia timonensis
KEGG pathway etm01230
Organism: Emergencia timonensis (Prokaryotes > Bacteria > Clostridia > Emergencia)
Genes are placed on KEGG's reference pathway by orthology. The organism may not use every step.
Class: Pathway map

[Valine/isoleucine biosynthesis, pyruvate => valine / 2-oxobutanoate => isoleucine (module M00019, complete in this genome)]
(1) Pyruvate => (S)-2-Acetolactate. (S)-2-Acetolactate + CO2 <=> 2 Pyruvate (R00226, EC 2.2.1.6). Catalysed by acetolactate synthase I/II/III large subunit: ilvB (CE91St48_22340); acetolactate synthase I/III small subunit: CE91St48_22330.
(2) (S)-2-Acetolactate <=> 3-Hydroxy-3-methyl-2-oxobutanoic acid (R05071, EC 1.1.1.86). Catalysed by ketol-acid reductoisomerase: ilvC (CE91St48_22320).
(3) 3-Hydroxy-3-methyl-2-oxobutanoic acid => (R)-2,3-Dihydroxy-3-methylbutanoate. (R)-2,3-Dihydroxy-3-methylbutanoate + NADP+ <=> 3-Hydroxy-3-methyl-2-oxobutanoic acid + NADPH + H+ (R04440, EC 1.1.1.86). Catalysed by ketol-acid reductoisomerase: ilvC.
Alternative to steps 2-3: (S)-2-Acetolactate => (R)-2,3-Dihydroxy-3-methylbutanoate. (R)-2,3-Dihydroxy-3-methylbutanoate + NADP+ <=> (S)-2-Acetolactate + NADPH + H+ (R04439, EC 1.1.1.86). Catalysed by ketol-acid reductoisomerase: ilvC.
(4) (R)-2,3-Dihydroxy-3-methylbutanoate => 3-Methyl-2-oxobutanoic acid. (R)-2,3-Dihydroxy-3-methylbutanoate <=> 3-Methyl-2-oxobutanoic acid + H2O (R04441, EC 4.2.1.9). Catalysed by dihydroxy-acid dehydratase: CE91St48_00700, CE91St48_00870, ilvD (CE91St48_22310), CE91St48_22490.
(5) 3-Methyl-2-oxobutanoic acid <=> L-Valine. L-Valine + 2-Oxoglutarate <=> 3-Methyl-2-oxobutanoic acid + L-Glutamate (R01214, EC 2.6.1.42). Catalysed by branched-chain amino acid aminotransferase: ilvK (CE91St48_21830).
(6) New starting compound: 2-Oxobutanoate => (S)-2-Aceto-2-hydroxybutanoate. Pyruvate + 2-Oxobutanoate <=> (S)-2-Aceto-2-hydroxybutanoate + CO2 (R08648, EC 2.2.1.6). Catalysed by acetolactate synthase I/II/III large subunit: ilvB; acetolactate synthase I/III small subunit: CE91St48_22330.
(7) (S)-2-Aceto-2-hydroxybutanoate <=> (R)-3-Hydroxy-3-methyl-2-oxopentanoate (R05069, EC 1.1.1.86). Catalysed by ketol-acid reductoisomerase: ilvC.
(8) (R)-3-Hydroxy-3-methyl-2-oxopentanoate => (R)-2,3-Dihydroxy-3-methylpentanoate. (R)-2,3-Dihydroxy-3-methylpentanoate + NADP+ <=> (R)-3-Hydroxy-3-methyl-2-oxopentanoate + NADPH + H+ (R05068, EC 1.1.1.86). Catalysed by ketol-acid reductoisomerase: ilvC.
(9) (R)-2,3-Dihydroxy-3-methylpentanoate => (S)-3-Methyl-2-oxopentanoic acid. (R)-2,3-Dihydroxy-3-methylpentanoate <=> (S)-3-Methyl-2-oxopentanoic acid + H2O (R05070, EC 4.2.1.9). Catalysed by dihydroxy-acid dehydratase: CE91St48_00700, CE91St48_00870, ilvD, CE91St48_22490.
(10) (S)-3-Methyl-2-oxopentanoic acid <=> L-Isoleucine. L-Isoleucine + 2-Oxoglutarate <=> (S)-3-Methyl-2-oxopentanoic acid + L-Glutamate (R02199, EC 2.6.1.42). Catalysed by branched-chain amino acid aminotransferase: ilvK.

[Histidine biosynthesis, PRPP => histidine (module M00026, complete in this genome)]
(1) 5-Phospho-alpha-D-ribose 1-diphosphate => 1-(5-Phospho-D-ribosyl)-ATP. 1-(5-Phospho-D-ribosyl)-ATP + Diphosphate <=> ATP + 5-Phospho-alpha-D-ribose 1-diphosphate (R01071, EC 2.4.2.17). Catalysed by ATP phosphoribosyltransferase: hisG (CE91St48_14680); ATP phosphoribosyltransferase regulatory subunit: CE91St48_14670.
(2) 1-(5-Phospho-D-ribosyl)-ATP => Phosphoribosyl-AMP. 1-(5-Phospho-D-ribosyl)-ATP + H2O <=> Phosphoribosyl-AMP + Diphosphate (R04035, EC 3.6.1.31). Catalysed by phosphoribosyl-AMP cyclohydrolase / phosphoribosyl-ATP pyrophosphohydrolase: hisI (CE91St48_14740).
(3) Phosphoribosyl-AMP => 5-(5-Phospho-D-ribosylaminoformimino)-1-(5-phosphoribosyl)-imidazole-4-carboxamide. Phosphoribosyl-AMP + H2O <=> 5-(5-Phospho-D-ribosylaminoformimino)-1-(5-phosphoribosyl)-imidazole-4-carboxamide (R04037, EC 3.5.4.19). Catalysed by phosphoribosyl-AMP cyclohydrolase / phosphoribosyl-ATP pyrophosphohydrolase: hisI.
(4) 5-(5-Phospho-D-ribosylaminoformimino)-1-(5-phosphoribosyl)-imidazole-4-carboxamide <=> N-(5'-Phospho-D-1'-ribulosylformimino)-5-amino-1-(5''-phospho-D-ribosyl)-4-imidazolecarboxamide (R04640, EC 5.3.1.16). Catalysed by phosphoribosylformimino-5-aminoimidazole carboxamide ribotide isomerase: hisA (CE91St48_14720).
(5) N-(5'-Phospho-D-1'-ribulosylformimino)-5-amino-1-(5''-phospho-D-ribosyl)-4-imidazolecarboxamide => D-erythro-1-(Imidazol-4-yl)glycerol 3-phosphate. N-(5'-Phospho-D-1'-ribulosylformimino)-5-amino-1-(5''-phospho-D-ribosyl)-4-imidazolecarboxamide + L-Glutamine <=> D-erythro-1-(Imidazol-4-yl)glycerol 3-phosphate + 1-(5'-Phosphoribosyl)-5-amino-4-imidazolecarboxamide + L-Glutamate (R04558, EC 4.3.2.10). Catalysed by imidazole glycerol-phosphate synthase subunit HisF: hisF (CE91St48_14730); imidazole glycerol-phosphate synthase subunit HisH: hisH (CE91St48_14710).
(6) D-erythro-1-(Imidazol-4-yl)glycerol 3-phosphate => 3-(Imidazol-4-yl)-2-oxopropyl phosphate. D-erythro-1-(Imidazol-4-yl)glycerol 3-phosphate <=> 3-(Imidazol-4-yl)-2-oxopropyl phosphate + H2O (R03457, EC 4.2.1.19). Catalysed by imidazoleglycerol-phosphate dehydratase: hisB (CE91St48_14700).
(7) 3-(Imidazol-4-yl)-2-oxopropyl phosphate => L-Histidinol phosphate. L-Histidinol phosphate + 2-Oxoglutarate <=> 3-(Imidazol-4-yl)-2-oxopropyl phosphate + L-Glutamate (R03243, EC 2.6.1.9). Catalysed by histidinol-phosphate aminotransferase: hisC (CE91St48_14690).
(8) L-Histidinol phosphate => L-Histidinol. L-Histidinol phosphate + H2O <=> L-Histidinol + Orthophosphate (R03013, EC 3.1.3.15). Catalysed by histidinol-phosphatase (PHP family): CE91St48_10590, CE91St48_14750, CE91St48_39460.
(9) L-Histidinol => L-Histidinal. L-Histidinol + NAD+ <=> L-Histidinal + NADH + H+ (R03012, EC 1.1.1.23). Catalysed by histidinol dehydrogenase: hisD (CE91St48_01300).
(10) L-Histidinal => L-Histidine. L-Histidinal + H2O + NAD+ <=> L-Histidine + NADH + H+ (R01163, EC 1.1.1.23). Catalysed by histidinol dehydrogenase: hisD.

[Glycolysis, core module involving three-carbon compounds (module M00002, complete in this genome)]
(1) Glycerone phosphate <=> D-Glyceraldehyde 3-phosphate. D-Glyceraldehyde 3-phosphate <=> Glycerone phosphate (R01015, EC 5.3.1.1). Catalysed by triosephosphate isomerase (TIM): tpi (CE91St48_20760).
(2) D-Glyceraldehyde 3-phosphate <=> 3-Phospho-D-glyceroyl phosphate. D-Glyceraldehyde 3-phosphate + Orthophosphate + NAD+ <=> 3-Phospho-D-glyceroyl phosphate + NADH + H+ (R01061, EC 1.2.1.12). Catalysed by glyceraldehyde 3-phosphate dehydrogenase (phosphorylating): gapA (CE91St48_09290), gap-2 (CE91St48_20780).
(3) 3-Phospho-D-glyceroyl phosphate <=> 3-Phospho-D-glycerate. ATP + 3-Phospho-D-glycerate <=> ADP + 3-Phospho-D-glyceroyl phosphate (R01512, EC 2.7.2.3). Catalysed by phosphoglycerate kinase: pgk (CE91St48_20770).
(4) 3-Phospho-D-glycerate <=> 2-Phospho-D-glycerate. 2-Phospho-D-glycerate <=> 3-Phospho-D-glycerate (R01518, EC 5.4.2.12). Catalysed by 2,3-bisphosphoglycerate-independent phosphoglycerate mutase: gpmI (CE91St48_10470); 2,3-bisphosphoglycerate-independent phosphoglycerate mutase: CE91St48_25150.
(5) 2-Phospho-D-glycerate <=> Phosphoenolpyruvate. 2-Phospho-D-glycerate <=> Phosphoenolpyruvate + H2O (R00658, EC 4.2.1.11). Catalysed by enolase 1/2/3: CE91St48_18020.
(6) Phosphoenolpyruvate => Pyruvate. ATP + Pyruvate <=> ADP + Phosphoenolpyruvate (R00200, EC 2.7.1.40). Catalysed by pyruvate kinase: pyk (CE91St48_23120).

[Tyrosine biosynthesis, chorismate => HPP => tyrosine (module M00025, complete in this genome)]
(1) Chorismate <=> Prephenate (R01715, EC 5.4.99.5). Catalysed by chorismate mutase / prephenate dehydratase: pheA (CE91St48_31210).
(2) Prephenate => 3-(4-Hydroxyphenyl)pyruvate. Prephenate + NAD+ <=> 3-(4-Hydroxyphenyl)pyruvate + CO2 + NADH + H+ (R01728, EC 1.3.1.12). Catalysed by prephenate dehydrogenase: tyrC (CE91St48_31250).
(3) 3-(4-Hydroxyphenyl)pyruvate => L-Tyrosine. L-Tyrosine + 2-Oxoglutarate <=> 3-(4-Hydroxyphenyl)pyruvate + L-Glutamate (R00734, EC 2.6.1.1, 2.6.1.57, 2.6.1.9). Catalysed by aspartate aminotransferase: aspB (CE91St48_19470), aspC (CE91St48_32620), CE91St48_38090; histidinol-phosphate aminotransferase: hisC; aromatic-amino-acid transaminase: CE91St48_01570, CE91St48_37880, CE91St48_39400; aspartate aminotransferase: CE91St48_16220, CE91St48_31970.

[Citrate cycle, first carbon oxidation, oxaloacetate => 2-oxoglutarate (module M00010, complete in this genome)]
(1) Oxaloacetate + Acetyl-CoA => Citrate. Citrate + CoA <=> Acetyl-CoA + H2O + Oxaloacetate (R00351, EC 2.3.3.3). Catalysed by citrate (Re)-synthase: CE91St48_30720.
(2) Citrate => Isocitrate. Citrate <=> cis-Aconitate + H2O (R01325, EC 4.2.1.3). Catalysed by aconitate hydratase: CE91St48_30700. Then: Isocitrate <=> cis-Aconitate + H2O (R01900, EC 4.2.1.3). Catalysed by aconitate hydratase: CE91St48_30700. Alternatively: Citrate <=> Isocitrate (R01324, EC 4.2.1.3). Catalysed by aconitate hydratase: CE91St48_30700.
(3) Isocitrate => 2-Oxoglutarate. Isocitrate + NAD+ <=> 2-Oxoglutarate + CO2 + NADH + H+ (R00709, EC 1.1.1.41). Catalysed by isocitrate dehydrogenase (NAD+): CE91St48_30690.

[Proline biosynthesis, glutamate => proline (module M00015, complete in this genome)]
(1) L-Glutamate => L-Glutamyl 5-phosphate. ATP + L-Glutamate <=> ADP + L-Glutamyl 5-phosphate (R00239, EC 2.7.2.11). Catalysed by glutamate 5-kinase: proB (CE91St48_30050).
(2) L-Glutamyl 5-phosphate => L-Glutamate 5-semialdehyde. L-Glutamate 5-semialdehyde + Orthophosphate + NADP+ <=> L-Glutamyl 5-phosphate + NADPH + H+ (R03313, EC 1.2.1.41). Catalysed by glutamate-5-semialdehyde dehydrogenase: proA (CE91St48_30060).
(3) L-Glutamate 5-semialdehyde => (S)-1-Pyrroline-5-carboxylate. L-Glutamate 5-semialdehyde <=> (S)-1-Pyrroline-5-carboxylate + H2O (R03314). Non-enzymatic.
(4) (S)-1-Pyrroline-5-carboxylate => L-Proline. L-Proline + NADP+ <=> (S)-1-Pyrroline-5-carboxylate + NADPH + H+ (R01251, EC 1.5.1.2). Catalysed by pyrroline-5-carboxylate reductase: proC1_1 (CE91St48_00580), proC1_2 (CE91St48_00730), proC_1 (CE91St48_00800), proC1_3 (CE91St48_06070), proC1_4 (CE91St48_06320), proC_2 (CE91St48_09100).

[Arginine biosynthesis, ornithine => arginine (module M00844, complete in this genome)]
(1) Carbamoyl phosphate + L-Ornithine => L-Citrulline. Carbamoyl phosphate + L-Ornithine <=> Orthophosphate + L-Citrulline (R01398, EC 2.1.3.3). Catalysed by ornithine carbamoyltransferase: argF (CE91St48_35640).
(2) L-Citrulline + L-Aspartate => N-(L-Arginino)succinate. ATP + L-Citrulline + L-Aspartate <=> AMP + Diphosphate + N-(L-Arginino)succinate (R01954, EC 6.3.4.5). Catalysed by argininosuccinate synthase: CE91St48_35240.
(3) N-(L-Arginino)succinate => L-Arginine + Fumarate. N-(L-Arginino)succinate <=> Fumarate + L-Arginine (R01086, EC 4.3.2.1). Catalysed by argininosuccinate lyase: argH (CE91St48_12890).

[Cysteine biosynthesis, serine => cysteine (module M00021, complete in this genome)]
(1) L-Serine => O-Acetyl-L-serine. L-Serine + Acetyl-CoA <=> O-Acetyl-L-serine + CoA (R00586, EC 2.3.1.30). Catalysed by serine O-acetyltransferase: CE91St48_38300.
(2) O-Acetyl-L-serine + Hydrogen sulfide => L-Cysteine. O-Acetyl-L-serine + Hydrogen sulfide <=> L-Cysteine + Acetate (R00897, EC 2.5.1.47). Catalysed by cysteine synthase: cysK_1 (CE91St48_01050), CE91St48_03370, cysK_2 (CE91St48_36130).

[Lysine biosynthesis, succinyl-DAP pathway, aspartate => lysine (module M00016, partly present)]
(1) L-Aspartate => 4-Phospho-L-aspartate. ATP + L-Aspartate <=> ADP + 4-Phospho-L-aspartate (R00480, EC 2.7.2.4). Catalysed by aspartate kinase: CE91St48_07560, lysC (CE91St48_28770).
(2) 4-Phospho-L-aspartate => L-Aspartate 4-semialdehyde. L-Aspartate 4-semialdehyde + Orthophosphate + NADP+ <=> 4-Phospho-L-aspartate + NADPH + H+ (R02291, EC 1.2.1.11). Catalysed by aspartate-semialdehyde dehydrogenase: asd (CE91St48_18760).
(3) L-Aspartate 4-semialdehyde => (2S,4S)-4-Hydroxy-2,3,4,5-tetrahydrodipicolinate. L-Aspartate 4-semialdehyde + Pyruvate <=> (2S,4S)-4-Hydroxy-2,3,4,5-tetrahydrodipicolinate + H2O (R10147, EC 4.3.3.7). Catalysed by 4-hydroxy-tetrahydrodipicolinate synthase: dapA_1 (CE91St48_18740), dapA_2 (CE91St48_35120).
(4) (2S,4S)-4-Hydroxy-2,3,4,5-tetrahydrodipicolinate => 2,3,4,5-Tetrahydrodipicolinate. 2,3,4,5-Tetrahydrodipicolinate + NAD+ + H2O <=> (2S,4S)-4-Hydroxy-2,3,4,5-tetrahydrodipicolinate + NADH + H+ (R04198, EC 1.17.1.8). Catalysed by 4-hydroxy-tetrahydrodipicolinate reductase: dapB_1 (CE91St48_06100), dapB_2 (CE91St48_24710), dapB_3 (CE91St48_35110). Alternatively: 2,3,4,5-Tetrahydrodipicolinate + NADP+ + H2O <=> (2S,4S)-4-Hydroxy-2,3,4,5-tetrahydrodipicolinate + NADPH + H+ (R04199, EC 1.17.1.8). Catalysed by 4-hydroxy-tetrahydrodipicolinate reductase: dapB_1, dapB_2, dapB_3.
(5) 2,3,4,5-Tetrahydrodipicolinate => N-Succinyl-2-L-amino-6-oxoheptanedioate. Succinyl-CoA + 2,3,4,5-Tetrahydrodipicolinate + H2O <=> CoA + N-Succinyl-2-L-amino-6-oxoheptanedioate (R04365, EC 2.3.1.117). Catalysed by 2,3,4,5-tetrahydropyridine-2,6-dicarboxylate N-succinyltransferase: dapD (CE91St48_35100).
(6) N-Succinyl-2-L-amino-6-oxoheptanedioate => N-Succinyl-LL-2,6-diaminoheptanedioate. Reaction R04475. No gene is listed for this step.
(7) N-Succinyl-LL-2,6-diaminoheptanedioate => LL-2,6-Diaminoheptanedioate. N-Succinyl-LL-2,6-diaminoheptanedioate + H2O <=> Succinate + LL-2,6-Diaminoheptanedioate (R02734, EC 3.5.1.18). Catalysed by succinyl-diaminopimelate desuccinylase: CE91St48_02920, CE91St48_08150, CE91St48_10360, CE91St48_16610, CE91St48_23190, CE91St48_29370, CE91St48_30410, CE91St48_31770, CE91St48_38440, CE91St48_39360.
(8) LL-2,6-Diaminoheptanedioate <=> meso-2,6-Diaminoheptanedioate (R02735, EC 5.1.1.7). Catalysed by diaminopimelate epimerase: dapF (CE91St48_40240).
(9) meso-2,6-Diaminoheptanedioate => L-Lysine. meso-2,6-Diaminoheptanedioate <=> L-Lysine + CO2 (R00451, EC 4.1.1.20). Catalysed by diaminopimelate decarboxylase: CE91St48_23820, lysA (CE91St48_40250).

[Shikimate pathway, phosphoenolpyruvate + erythrose-4P => chorismate (module M00022, partly present)]
(1) Phosphoenolpyruvate + D-Erythrose 4-phosphate => 2-Dehydro-3-deoxy-D-arabino-heptonate 7-phosphate. Phosphoenolpyruvate + D-Erythrose 4-phosphate + H2O <=> 2-Dehydro-3-deoxy-D-arabino-heptonate 7-phosphate + Orthophosphate (R01826, EC 2.5.1.54). Catalysed by 3-deoxy-7-phosphoheptulonate synthase: aroF (CE91St48_31260), CE91St48_40480.
(2) 2-Dehydro-3-deoxy-D-arabino-heptonate 7-phosphate => 3-Dehydroquinate. 2-Dehydro-3-deoxy-D-arabino-heptonate 7-phosphate <=> 3-Dehydroquinate + Orthophosphate (R03083, EC 4.2.3.4). Catalysed by 3-dehydroquinate synthase: aroB_1 (CE91St48_31240), aroB_2 (CE91St48_40490).
(3) 3-Dehydroquinate => 3-Dehydroshikimate. 3-Dehydroquinate <=> 3-Dehydroshikimate + H2O (R03084, EC 4.2.1.10). Catalysed by 3-dehydroquinate dehydratase II: aroQ (CE91St48_31190).
(4) 3-Dehydroshikimate => Shikimate. Reaction R02413. No gene is listed for this step.
(5) Shikimate => Shikimate 3-phosphate. ATP + Shikimate <=> ADP + Shikimate 3-phosphate (R02412, EC 2.7.1.71). Catalysed by shikimate kinase: aroK (CE91St48_07010).
(6) Shikimate 3-phosphate => 5-O-(1-Carboxyvinyl)-3-phosphoshikimate. Phosphoenolpyruvate + Shikimate 3-phosphate <=> Orthophosphate + 5-O-(1-Carboxyvinyl)-3-phosphoshikimate (R03460, EC 2.5.1.19). Catalysed by 3-phosphoshikimate 1-carboxyvinyltransferase: aroA (CE91St48_31230).
(7) 5-O-(1-Carboxyvinyl)-3-phosphoshikimate => Chorismate. 5-O-(1-Carboxyvinyl)-3-phosphoshikimate <=> Chorismate + Orthophosphate (R01714, EC 4.2.3.5). Catalysed by chorismate synthase: CE91St48_31220.

[Methionine biosynthesis, aspartate => homoserine => methionine (module M00017, partly present)]
(1) L-Aspartate => 4-Phospho-L-aspartate. Reaction R00480 (CE91St48_07560, lysC), as in step 1 of module M00016.
(2) 4-Phospho-L-aspartate => L-Aspartate 4-semialdehyde. Reaction R02291 (asd), as in step 2 of module M00016.
(3) L-Aspartate 4-semialdehyde => L-Homoserine. L-Homoserine + NAD+ <=> L-Aspartate 4-semialdehyde + NADH + H+ (R01773, EC 1.1.1.3). Catalysed by homoserine dehydrogenase: CE91St48_10660, CE91St48_20810, thrA_1 (CE91St48_21890), thrA_2 (CE91St48_24530), CE91St48_29660. Alternatively: L-Homoserine + NADP+ <=> L-Aspartate 4-semialdehyde + NADPH + H+ (R01775, EC 1.1.1.3). Catalysed by homoserine dehydrogenase: CE91St48_10660, CE91St48_20810, thrA_1, thrA_2, CE91St48_29660.
(4) L-Homoserine => O-Succinyl-L-homoserine. Reaction R01777. No gene is listed for this step.
(5) O-Succinyl-L-homoserine => L-Cystathionine. Reaction R03260. No gene is listed for this step.
(6) From the product of step 3: L-Homoserine => O-Phospho-L-homoserine. Reaction R01771. No gene is listed for this step.
(7) O-Phospho-L-homoserine => L-Cystathionine. Reaction R13363. No gene is listed for this step.
(8) L-Cystathionine => L-Homocysteine. L-Cystathionine + H2O <=> L-Homocysteine + Ammonia + Pyruvate (R01286, EC 4.4.1.13). Catalysed by cysteine-S-conjugate beta-lyase: cblA2 (CE91St48_32940).
(9) L-Homocysteine => L-Methionine. 5-Methyltetrahydrofolate + L-Homocysteine <=> Tetrahydrofolate + L-Methionine (R00946, EC 2.1.1.13). Catalysed by 5-methyltetrahydrofolate--homocysteine methyltransferase: metH (CE91St48_18400).

[Pentose phosphate pathway, non-oxidative phase, fructose-6P => ribose-5P (module M00007, partly present)]
(1) D-Fructose 6-phosphate + D-Glyceraldehyde 3-phosphate <=> D-Erythrose 4-phosphate + D-Xylulose 5-phosphate (R01067, EC 2.2.1.1). Catalysed by transketolase: CE91St48_10760, CE91St48_10770.
(2) D-Erythrose 4-phosphate + D-Fructose 6-phosphate <=> Sedoheptulose 7-phosphate + D-Glyceraldehyde 3-phosphate. Reaction R08575. No gene is listed for this step.
(3) Sedoheptulose 7-phosphate + D-Glyceraldehyde 3-phosphate <=> D-Ribose 5-phosphate + D-Xylulose 5-phosphate (R01641, EC 2.2.1.1). Catalysed by transketolase: CE91St48_10760, CE91St48_10770.
(4) D-Xylulose 5-phosphate <=> D-Ribulose 5-phosphate. D-Ribulose 5-phosphate <=> D-Xylulose 5-phosphate (R01529, EC 5.1.3.1). Catalysed by ribulose-phosphate 3-epimerase: rpe (CE91St48_17520).
(5) D-Ribulose 5-phosphate <=> D-Ribose 5-phosphate. D-Ribose 5-phosphate <=> D-Ribulose 5-phosphate (R01056, EC 5.3.1.6). Catalysed by ribose 5-phosphate isomerase B: rpiB (CE91St48_03300).

[Phenylalanine biosynthesis, chorismate => phenylpyruvate => phenylalanine (module M00024, partly present)]
(1) Chorismate => Prephenate. Reaction R01715 (pheA), as in step 1 of module M00025.
(2) Prephenate => Phenylpyruvate. Prephenate <=> Phenylpyruvate + H2O + CO2 (R01373, EC 4.2.1.51). Catalysed by chorismate mutase / prephenate dehydratase: pheA.
(3) Phenylpyruvate => L-Phenylalanine. L-Phenylalanine + 2-Oxoglutarate <=> Phenylpyruvate + L-Glutamate (R00694, EC 2.6.1.1, 2.6.1.57, 2.6.1.9). Catalysed by aspartate aminotransferase: aspB, aspC, CE91St48_38090; histidinol-phosphate aminotransferase: hisC; aromatic-amino-acid transaminase: CE91St48_01570, CE91St48_37880, CE91St48_39400; aspartate aminotransferase: CE91St48_16220, CE91St48_31970.

[Serine biosynthesis, glycerate-3P => serine (module M00020, partly present)]
(1) 3-Phospho-D-glycerate <=> 3-Phosphonooxypyruvate. 3-Phospho-D-glycerate + NAD+ <=> 3-Phosphonooxypyruvate + NADH + H+ (R01513, EC 1.1.1.95). Catalysed by D-3-phosphoglycerate dehydrogenase / 2-oxoglutarate reductase: CE91St48_25170, CE91St48_25470, CE91St48_29290.
(2) 3-Phosphonooxypyruvate <=> O-Phospho-L-serine. O-Phospho-L-serine + 2-Oxoglutarate <=> 3-Phosphonooxypyruvate + L-Glutamate (R04173, EC 2.6.1.52). Catalysed by phosphoserine aminotransferase: CE91St48_25160.
(3) O-Phospho-L-serine => L-Serine. Reaction R00582. No gene is listed for this step.

[Formaldehyde assimilation, ribulose monophosphate pathway (module M00345, partly present)]
(1) D-Ribulose 5-phosphate + Formaldehyde <=> D-arabino-Hex-3-ulose 6-phosphate. Reaction R05338. No gene is listed for this step.
(2) D-arabino-Hex-3-ulose 6-phosphate <=> D-Fructose 6-phosphate. Reaction R05339. No gene is listed for this step.
(3) D-Fructose 6-phosphate <=> D-Fructose 1,6-bisphosphate. ATP + D-Fructose 6-phosphate <=> ADP + D-Fructose 1,6-bisphosphate (R00756, EC 2.7.1.11). Catalysed by 6-phosphofructokinase 1: pfkA (CE91St48_10200).
(4) D-Fructose 1,6-bisphosphate <=> D-Glyceraldehyde 3-phosphate. D-Fructose 1,6-bisphosphate <=> Glycerone phosphate + D-Glyceraldehyde 3-phosphate (R01068, EC 4.1.2.13). Catalysed by fructose-bisphosphate aldolase, class II: CE91St48_36590.

[Further reactions]
N-Acetyl-L-2-amino-6-oxopimelate => N6-Acetyl-LL-2,6-diaminoheptanedioate. N6-Acetyl-LL-2,6-diaminoheptanedioate + 2-Oxoglutarate <=> N-Acetyl-L-2-amino-6-oxopimelate + L-Glutamate (R04467, EC 2.6.1.-). Catalysed by aminotransferase: patA (CE91St48_35090).
L-Glutamate => N-Acetyl-L-glutamate. Acetyl-CoA + L-Glutamate <=> CoA + N-Acetyl-L-glutamate (R00259, EC 2.3.1.1). Catalysed by amino-acid N-acetyltransferase: CE91St48_31690.
N-Acetyl-L-citrulline => L-Citrulline. N-Acetyl-L-citrulline + H2O <=> Acetate + L-Citrulline (R09107, EC 3.5.1.16). Catalysed by acetylornithine deacetylase: CE91St48_04060.
L-Threonine => 2-Oxobutanoate. L-Threonine <=> 2-Oxobutanoate + Ammonia (R00996, EC 4.3.1.19). Catalysed by threonine dehydratase: CE91St48_21330, CE91St48_22190, CE91St48_33960.
L-Methionine => S-Adenosyl-L-methionine. Orthophosphate + Diphosphate + S-Adenosyl-L-methionine <=> ATP + L-Methionine + H2O (R00177, EC 2.5.1.6). Catalysed by S-adenosylmethionine synthetase: metK (CE91St48_07520).
S-Adenosyl-L-homocysteine => S-Ribosyl-L-homocysteine. S-Adenosyl-L-homocysteine + H2O <=> S-Ribosyl-L-homocysteine + Adenine (R00194, EC 3.2.2.9). Catalysed by adenosylhomocysteine nucleosidase: pfs (CE91St48_04920).
Indoleglycerol phosphate => L-Tryptophan. L-Serine + Indoleglycerol phosphate <=> L-Tryptophan + D-Glyceraldehyde 3-phosphate + H2O (R02722, EC 4.2.1.20). Catalysed by tryptophan synthase beta chain: CE91St48_30080.
N-Acetylornithine => L-Ornithine. N-Acetylornithine + H2O <=> Acetate + L-Ornithine (R00669, EC 3.5.1.16). Catalysed by acetylornithine deacetylase: CE91St48_04060.
L-Arginine => L-Ornithine + Urea. L-Arginine + H2O <=> L-Ornithine + Urea (R00551, EC 3.5.3.1). Catalysed by arginase: CE91St48_18190, CE91St48_34710.
O-Phospho-L-homoserine => L-Threonine. O-Phospho-L-homoserine + H2O <=> L-Threonine + Orthophosphate (R01466, EC 4.2.3.1). Catalysed by threonine synthase: thrC (CE91St48_28360).
D-erythro-3-Methylmalate => 2-Oxobutanoate. 2-Oxobutanoate + CO2 + NADH + H+ <=> D-erythro-3-Methylmalate + NAD+ (R00994, EC 1.1.1.85). Catalysed by 3-isopropylmalate dehydrogenase: leuB (CE91St48_22390).
Prephenate => L-Arogenate. Oxaloacetate + L-Arogenate <=> L-Aspartate + Prephenate (R01731, EC 2.6.1.57). Catalysed by aromatic-amino-acid transaminase: CE91St48_01570, CE91St48_37880, CE91St48_39400.
L-Arogenate => L-Phenylalanine. L-Arogenate <=> L-Phenylalanine + H2O + CO2 (R00691, EC 4.2.1.51). Catalysed by chorismate mutase / prephenate dehydratase: pheA.
D-Ribose 5-phosphate => 5-Phospho-alpha-D-ribose 1-diphosphate. ATP + D-Ribose 5-phosphate <=> AMP + 5-Phospho-alpha-D-ribose 1-diphosphate (R01049, EC 2.7.6.1). Catalysed by ribose-phosphate pyrophosphokinase: prsA (CE91St48_23050).
Pyruvate => Oxaloacetate. ATP + Pyruvate + HCO3- <=> ADP + Orthophosphate + Oxaloacetate (R00344, EC 6.4.1.1). Catalysed by pyruvate carboxylase: pykA (CE91St48_28720).
3-Methyl-2-oxobutanoic acid => alpha-Isopropylmalate. alpha-Isopropylmalate + CoA <=> Acetyl-CoA + 3-Methyl-2-oxobutanoic acid + H2O (R01213, EC 2.3.3.13). Catalysed by 2-isopropylmalate synthase: CE91St48_22360.
(2R,3S)-3-Isopropylmalate => 4-Methyl-2-oxopentanoate. (2R,3S)-3-Isopropylmalate + NAD+ <=> 4-Methyl-2-oxopentanoate + CO2 + NADH + H+ (R10052, EC 1.1.1.85). Catalysed by 3-isopropylmalate dehydrogenase: leuB.
L-Aspartate <=> Oxaloacetate. L-Aspartate + 2-Oxoglutarate <=> Oxaloacetate + L-Glutamate (R00355, EC 2.6.1.1). Catalysed by aspartate aminotransferase: aspB, aspC, CE91St48_38090; aspartate aminotransferase: CE91St48_16220, CE91St48_31970.
L-Aspartate => L-Asparagine. ATP + L-Aspartate + Ammonia <=> AMP + Diphosphate + L-Asparagine (R00483, EC 6.3.1.1). Catalysed by aspartate--ammonia ligase: asnA (CE91St48_17430).
L-Glutamate => L-Glutamine. ATP + L-Glutamate + Ammonia <=> ADP + Orthophosphate + L-Glutamine (R00253, EC 6.3.1.2). Catalysed by glutamine synthetase: glnA (CE91St48_04310), CE91St48_23530.
L-Threonine <=> Glycine. L-Threonine <=> Glycine + Acetaldehyde (R00751, EC 4.1.2.48). Catalysed by threonine aldolase: CE91St48_35820.
Glycine <=> L-Serine. 5,10-Methylenetetrahydrofolate + Glycine + H2O <=> Tetrahydrofolate + L-Serine (R00945, EC 2.1.2.1). Catalysed by glycine hydroxymethyltransferase: glyA (CE91St48_21500).
L-Serine => Pyruvate. L-Serine <=> Pyruvate + Ammonia (R00220, EC 4.3.1.17, 4.3.1.19). Catalysed by L-serine dehydratase: CE91St48_05160; threonine dehydratase: CE91St48_21330, CE91St48_22190, CE91St48_33960.
(S)-1-Pyrroline-5-carboxylate => L-Proline. L-Proline + NAD+ <=> (S)-1-Pyrroline-5-carboxylate + NADH + H+ (R01248, EC 1.5.1.2). Catalysed by pyrroline-5-carboxylate reductase: proC1_1, proC1_2, proC_1, proC1_3, proC1_4, proC_2.
O-Phospho-L-serine => L-Cysteine. O-Phospho-L-serine + Hydrogen sulfide <=> L-Cysteine + Orthophosphate (R07274, EC 2.5.1.47). Catalysed by cysteine synthase: cysK_1, CE91St48_03370, cysK_2.
L-Histidinol => L-Histidine. L-Histidinol + 2 NAD+ + H2O <=> L-Histidine + 2 NADH + 2 H+ (R01158, EC 1.1.1.23). Catalysed by histidinol dehydrogenase: hisD.
L-Leucine <=> 4-Methyl-2-oxopentanoate. L-Leucine + 2-Oxoglutarate <=> 4-Methyl-2-oxopentanoate + L-Glutamate (R01090, EC 2.6.1.42). Catalysed by branched-chain amino acid aminotransferase: ilvK.

[Modules complete in this genome]
Valine/isoleucine biosynthesis, pyruvate => valine / 2-oxobutanoate => isoleucine (M00019)
Cysteine biosynthesis, serine => cysteine (M00021)
Tyrosine biosynthesis, chorismate => HPP => tyrosine (M00025)
Histidine biosynthesis, PRPP => histidine (M00026)
Citrate cycle, first carbon oxidation, oxaloacetate => 2-oxoglutarate (M00010)
Glycolysis, core module involving three-carbon compounds (M00002)
PRPP biosynthesis, ribose-5P => PRPP (M00005)
Proline biosynthesis, glutamate => proline (M00015)
Isoleucine biosynthesis, threonine => 2-oxobutanoate => isoleucine (M00570)
Arginine biosynthesis, ornithine => arginine (M00844)
